# alpha-Linolenic acid metabolism - Burkholderia mallei 2002734299
KEGG pathway bmab00592
Organism: Burkholderia mallei 2002734299 (Prokaryotes > Bacteria > Betaproteobacteria > Burkholderia)
Projected from a reference pathway through KEGG orthologs, so not all of it need apply to this organism.
Class: Metabolism > Lipid metabolism

[Reactions]
  3-Oxo-OPC8-CoA => OPC6-CoA. OPC6-CoA + Acetyl-CoA <=> CoA + 3-Oxo-OPC8-CoA (R07891, EC 2.3.1.16). Catalysed by acetyl-CoA acyltransferase: BM45_1468, BM45_524.
  3-Oxo-OPC6-CoA => OPC4-CoA. OPC4-CoA + Acetyl-CoA <=> CoA + 3-Oxo-OPC6-CoA (R07895, EC 2.3.1.16). Catalysed by acetyl-CoA acyltransferase: BM45_1468, BM45_524.
  3-Oxo-OPC4-CoA => (+)-7-Isojasmonic acid CoA. (+)-7-Isojasmonic acid CoA + Acetyl-CoA <=> CoA + 3-Oxo-OPC4-CoA (R07899, EC 2.3.1.16). Catalysed by acetyl-CoA acyltransferase: BM45_1468, BM45_524.

[Compounds on the reference map, across all species]
Phosphatidylcholine; (9S,13S,15Z)-12-Oxophyto-10,15-dienoate; (9Z,15Z)-(13S)-12,13-Epoxyoctadeca-9,11,15-trienoic acid; (9S,13S,15Z)-12-Oxo-10,11-dihydrophyto-15-enoate; 13(S)-HPOT; (9Z,12Z,15Z)-Octadecatrienoic acid; (-)-Jasmonic acid; 3-Hexenol; Methyl jasmonate; Stearidonic acid; Traumatic acid; Traumatin; 3-Hexenal; 12-Oxo-9(Z)-dodecenoic acid; 13(S)-HOT; (+)-7-Isojasmonic acid; (+)-7-Isomethyljasmonate; Etherolenic acid; Colnelenic acid; 9(S)-HPOT; 9-Oxononanoic acid; 3,6-Nonadienal; 9,10-EOT; 10-OPDA; 9(S)-HOT; OPC8-CoA; trans-2-Enoyl-OPC8-CoA; 3-Oxo-OPC8-CoA; OPC6-CoA; trans-2-Enoyl-OPC6-CoA; 3-Oxo-OPC6-CoA; OPC4-CoA; trans-2-Enoyl-OPC4-CoA; 3-Oxo-OPC4-CoA; (+)-7-Isojasmonic acid CoA; 2(R)-HPOT; 2(R)-HOT; Heptadecatrienal; Norlinolenic acid; Volicitin; 17-Hydroxylinolenic acid; (3Z)-Hex-3-en-1-yl acetate; 9-Hydroxy-12-oxo-10(E),15(Z)-octadecadienoic acid; 9-Hydroxy-12-oxo-15(Z)-octadecenoic acid
